EMBL GEMs Acidobacterium capsulatum ATCC 51196: Cysteine Metabolism
Organism: Acidobacterium capsulatum ATCC 51196
14 reactions and 17 genes.
The model file names no subsystems; reactions are grouped by the subsystem or pathway that their identifiers have in BiGG, VMH, KEGG or MetaCyc, so a group may be only a fragment of its pathway.

reaction | equation | compartment | EC | gene rule | PMID
AMPTASECG: Alanyl aminopeptidase (cys-gly) | Cys-Gly + H2O => L-Cysteine + Glycine | cytosol | 3.4.13.18 | WP_015897617.1 or WP_015898009.1 or WP_083770680.1 | -
AHSERL4: Cysteine synthase  Thiosulfate | O-Acetyl-L-serine + Reduced thioredoxin + Thiosulfate <=> Acetate + L-Cysteine + H+ + Sulfite + Oxidized thioredoxin | cytosol | 2.5.1.47, 2.5.1.49, 4.2.99.8 | WP_015896166.1 | -
CYSDS: Cysteine Desulfhydrase | L-Cysteine + H2O => Hydrogen sulfide + Ammonium + Pyruvate | cytosol | 4.4.1.8 | WP_015896165.1 | -
CYSS: Cysteine synthase | O-Acetyl-L-serine + Hydrogen sulfide => Acetate + L-Cysteine + H+ | cytosol | 2.5.1.65 | WP_015896166.1 or WP_015897792.1 or WP_041839598.1 | -
CYSDSF: Cysteine desulfurase | L-Cysteine => L-Alanine + Sulfur | cytosol | - | WP_015897617.1 | -
CYSS_2: Cysteine synthase | O-Acetyl-L-serine + Hydrogen sulfide => Acetate + L-Cysteine | cytosol | 2.5.1.47, 2.5.1.65 | WP_015896166.1 | -
SADT2: Sulfate adenyltransferase | ATP + GTP + H2O + Sulfate => Adenosine 5'-phosphosulfate + GDP + Phosphate + Diphosphate | cytosol | 2.7.7.4 | WP_015896586.1 or (WP_015896924.1 and WP_015896925.1) | -
ADSK: Adenylyl-sulfate kinase | Adenosine 5'-phosphosulfate + ATP => ADP + H+ + 3'-Phosphoadenylyl sulfate | cytosol | 2.7.1.25 | WP_015895927.1 or WP_083770524.1 | -
PAPSR: Phosphoadenylyl-sulfate reductase (thioredoxin) | 3'-Phosphoadenylyl sulfate + Reduced thioredoxin => 2 H+ + Adenosine 3',5'-bisphosphate + Sulfite + Oxidized thioredoxin | cytosol | 1.8.4.8 | WP_012680632.1 or WP_052294758.1 | -
BPNT: 3',5'-bisphosphate nucleotidase | H2O + Adenosine 3',5'-bisphosphate => AMP + Phosphate | cytosol | 3.1.3.7 | - | -
PAPSR2: Phosphoadenylyl-sulfate reductase (glutaredoxin) | Glutaredoxin (reduced) + 3'-Phosphoadenylyl sulfate => Glutaredoxin (oxidized) + 2 H+ + Adenosine 3',5'-bisphosphate + Sulfite | cytosol | 1.8.4.8 | WP_015898382.1 | -
SERAT: Serine O-acetyltransferase | Acetyl-CoA + L-Serine <=> O-Acetyl-L-serine + CoA | cytosol | 2.3.1.30 | WP_015897791.1 | -
SLCYSS: O-acetyl-L-serine sulfhydrylase | O-Acetyl-L-serine + Thiosulfate => Acetate + S-Sulfo-L-cysteine | cytosol | 2.5.1.47 | WP_012680642.1 or WP_015896166.1 or WP_041839598.1 | -
SCYSSL: S-sulfo-L-cysteine sulfite lyase | 2 Reduced glutathione + S-Sulfo-L-cysteine => L-Cysteine + Oxidized glutathione + H+ + Sulfite | cytosol | - | - | -

Genes: WP_015895927.1, WP_083770524.1, WP_015896166.1, WP_015897617.1, WP_015898009.1, WP_083770680.1, WP_015896165.1, WP_015897792.1, WP_041839598.1, WP_012680632.1, WP_052294758.1, WP_015898382.1, WP_015896586.1, WP_015896924.1, WP_015896925.1, WP_015897791.1, WP_012680642.1